One subsystem of C_scindens_ATCC35704 (cumbof/muODE), a genome-scale metabolic model of an organism or community that the file does not name: 4 reactions and 2 genes.

reaction | equation | compartment | EC | gene rule | PMID
L-Leucine:2-oxoglutarate aminotransferase | 2-Oxoglutarate + L-Leucine <=> L-Glutamate + 4MOP | cytosol | 2.6.1.42 | CP036170_1_3327 | -
L-Valine:2-oxoglutarate aminotransferase | 2-Oxoglutarate + L-Valine <=> L-Glutamate + 3-Methyl-2-oxobutanoate | cytosol | 2.6.1.42 | CP036170_1_3327 | -
L-Isoleucine:2-oxoglutarate aminotransferase | 2-Oxoglutarate + L-Isoleucine <=> L-Glutamate + 3MOP | cytosol | 2.6.1.42 | CP036170_1_3327 | -
3-Methylcrotonoyl-CoA:carbon-dioxide ligase (ADP-forming) | ATP + H2CO3 + Dimethylacryloyl-CoA => Phosphate + H+ + ADP + 3-Methylglutaconyl-CoA | cytosol | 6.4.1.4 | CP036170_1_585 | -

Subsystem: L-leucine degradation I